# Benzoate degradation - Diaphorobacter sp. JS3051
KEGG pathway dis00362
Organism: Diaphorobacter sp. JS3051 (Prokaryotes > Bacteria > Betaproteobacteria > Diaphorobacter)
Genes are placed on KEGG's reference pathway by orthology. The organism may not use every step.
Only part of this genome's gene assignments is listed here.
Class: Metabolism > Xenobiotics biodegradation and metabolism

[Catechol ortho-cleavage, catechol => 3-oxoadipate (module M00568, complete in this genome)]
Step 1: Catechol => cis,cis-Muconate. Reaction R00817.
Step 2: cis,cis-Muconate <=> (S)-5-Oxo-2,5-dihydrofuran-2-acetate. Reaction R06989.
Step 3: (S)-5-Oxo-2,5-dihydrofuran-2-acetate <=> 2-Oxo-2,3-dihydrofuran-5-acetate (R06990, EC 5.3.3.4). Catalysed by muconolactone D-isomerase: catC (I3K84_12305).
Step 4: 2-Oxo-2,3-dihydrofuran-5-acetate => 3-Oxoadipate. 2-Oxo-2,3-dihydrofuran-5-acetate + H2O <=> 3-Oxoadipate (R02991, EC 3.1.1.24). Catalysed by 3-oxoadipate enol-lactonase: pcaD (I3K84_16865).

[Further reactions]
  Cyclohexane-1-carboxylate => trans-4-Hydroxycyclohexanecarboxylate. Cyclohexane-1-carboxylate + 2 Reduced ferredoxin + Oxygen + 2 H+ <=> trans-4-Hydroxycyclohexanecarboxylate + 2 Oxidized ferredoxin + H2O (R13327, EC 1.14.15.40). Catalysed by ferredoxin, 2Fe-2S: fdx (I3K84_03355).
  2-Hydroxy-2,4-pentadienoate => 4-Hydroxy-2-oxopentanoate. 2-Hydroxy-2,4-pentadienoate + H2O <=> 4-Hydroxy-2-oxopentanoate (R02601, EC 4.2.1.80). Catalysed by 2-oxopent-4-enoate/cis-2-oxohex-4-enoate hydratase: dmpE (I3K84_11925).
  4-Hydroxy-2-oxopentanoate => Acetaldehyde + Pyruvate. Acetaldehyde + Pyruvate <=> 4-Hydroxy-2-oxopentanoate (R00750, EC 4.1.3.39). Catalysed by 4-hydroxy-2-oxovalerate/4-hydroxy-2-oxohexanoate aldolase: dmpG (I3K84_11915).
  2-Hydroxymuconate semialdehyde => 2-Hydroxymuconate. 2-Hydroxymuconate semialdehyde + NAD+ + H2O <=> 2-Hydroxymuconate + NADH + H+ (R02762, EC 1.2.1.85). Catalysed by aminomuconate-semialdehyde/2-hydroxymuconate-6-semialdehyde dehydrogenase: I3K84_11930.
  gamma-Oxalocrotonate => 2-Hydroxy-2,4-pentadienoate. gamma-Oxalocrotonate <=> 2-Hydroxy-2,4-pentadienoate + CO2 (R02602, EC 4.1.1.77). Catalysed by 2-oxo-3-hexenedioate decarboxylase: dmpH (I3K84_11910).
  2-Maleylacetate => 3-Oxoadipate. 3-Oxoadipate + NAD+ <=> 2-Maleylacetate + NADH + H+ (R02988, EC 1.3.1.32). Catalysed by maleylacetate reductase: I3K84_08250.
  3-Oxoadipyl-CoA => Succinyl-CoA + Acetyl-CoA. Succinyl-CoA + Acetyl-CoA <=> CoA + 3-Oxoadipyl-CoA (R00829, EC 2.3.1.174). Catalysed by 3-oxoadipyl-CoA thiolase: pcaF (I3K84_16860).
  2-Maleylacetate => 3-Oxoadipate. 3-Oxoadipate + NADP+ <=> 2-Maleylacetate + NADPH + H+ (R02989, EC 1.3.1.32). Catalysed by maleylacetate reductase: I3K84_08250.
  3-Hydroxypimeloyl-CoA => 3-Oxopimeloyl-CoA. 3-Hydroxypimeloyl-CoA + NAD+ <=> 3-Oxopimeloyl-CoA + NADH + H+ (R05305, EC 1.1.1.35). Catalysed by 3-hydroxyacyl-CoA dehydrogenase: I3K84_15535.
  Acetoacetyl-CoA => Acetyl-CoA. 2 Acetyl-CoA <=> CoA + Acetoacetyl-CoA (R00238, EC 2.3.1.9). Catalysed by acetyl-CoA C-acetyltransferase: I3K84_15340.

[Modules complete in this genome]
  Catechol ortho-cleavage, catechol => 3-oxoadipate (M00568)
